3-chlorocatechol degradation II (ortho) in Serinicoccus marinus
Subsystem of Serinicoccus-marinus (paromita98/RECONSTRUCTION-OF-GENOME-SCALE-METABOLIC-MODEL), a genome-scale metabolic model of Serinicoccus marinus. It holds 3 reactions and 4 genes.

- H+ + NADH + Maleylacetate → NAD + 3-Oxoadipate in the cytosol. 3-oxoadipate:NAD+ oxidoreductase (EC 1.3.1.32), encoded by NZ_CP043808_1_1169361_1170830 or NZ_CP043808_1_118565_117198 or NZ_CP043808_1_1233613_1234986 or NZ_CP043808_1_1243233_1244681.
- H+ + NADPH + Maleylacetate → NADP + 3-Oxoadipate in the cytosol. 3-oxoadipate:NADP+ oxidoreductase (EC 1.3.1.32), encoded by NZ_CP043808_1_1169361_1170830 or NZ_CP043808_1_118565_117198 or NZ_CP043808_1_1233613_1234986 or NZ_CP043808_1_1243233_1244681.
- H+ + NADH + 5-Methylmaleylacetate → NAD + 2-Methyl-3-oxoadipate in the cytosol. maleylacetate reductase (EC 1.3.1.32), encoded by NZ_CP043808_1_1169361_1170830 or NZ_CP043808_1_118565_117198 or NZ_CP043808_1_1233613_1234986 or NZ_CP043808_1_1243233_1244681.

Genes: NZ_CP043808_1_1169361_1170830, NZ_CP043808_1_118565_117198, NZ_CP043808_1_1233613_1234986, NZ_CP043808_1_1243233_1244681